Cytophaga hutchinsonii ATCC 33406 (ModelSEED/ProjectNotebooks): Streptomycin biosynthesis
Organism: Cytophaga hutchinsonii ATCC 33406
6 reactions and 10 genes.
The model file names no subsystems; reactions are grouped by the subsystem or pathway that their identifiers have in BiGG, VMH, KEGG or MetaCyc, so a group may be only a fragment of its pathway.

reaction | equation | compartment | EC | gene rule | PMID
rxn01675: dTTP:alpha-D-glucose-1-phosphate thymidylyltransferase | Glucose-1-phosphate + TTP ⇌ PPi + dTDPglucose | cytosol | 2.7.7.24 | peg_465 or peg_3232 or peg_20 | -
rxn01997: dTDPglucose 4,6-hydro-lyase | dTDPglucose → H2O + dTDP-4-oxo-6-deoxy-D-glucose | cytosol | 4.2.1.46 | peg_3235 or peg_3233 or peg_856 | -
rxn02000: dTDP-4-dehydro-6-deoxy-D-glucose 3,5-epimerase | dTDP-4-oxo-6-deoxy-D-glucose ⇌ dTDP-4-oxo-L-rhamnose | cytosol | 5.1.3.13 | peg_3663 | -
rxn02003: dTDP-6-deoxy-L-mannose:NADP+ 4-oxidoreductase | NADP + dTDP-rhamnose ⇌ dTDP-4-oxo-L-rhamnose + H+ + NADPH | cytosol | 1.1.1.133 | peg_469 | -
rxn00216: ATP:D-glucose 6-phosphotransferase | D-Glucose + ATP ⇌ ADP + D-glucose-6-phosphate | cytosol | 2.7.1.1, 2.7.1.2 | peg_1791 | -
rxn00883: 1D-myo-Inositol 3-phosphate phosphahydrolase | H2O + Inositol 3-phosphate → H+ + L-Inositol + Phosphate | cytosol | 3.1.3.25 | peg_3108 | -

Genes: peg_465, peg_3232, peg_20, peg_3235, peg_3233, peg_856, peg_1791, peg_3108, peg_3663, peg_469